One subsystem of Path2Models BMID000000142207, a genome-scale metabolic model of Anabaena sp. 90: 10 reactions and 10 genes.
The model assigns no subsystems; reactions are grouped by the KEGG pathway of their KEGG reaction, so a group may be only a fragment of its pathway. Arrows are two-way because the pipeline did not curate directions.

reaction | equation | compartment | EC | gene rule | PMID
1-(5-phospho-D-ribosyl)-ATP:diphosphate phospho-alpha-D-ribosyl-transferase | ATP + 5-phosphoribosyl diphosphate <=> diphosphate(3-) + 1-(5-phospho-D-ribosyl)-ATP | intracellular | 2.4.2.17 | ANA_C10198 or ANA_C12581 | -
Phosphoribosyl-ATP pyrophosphohydrolase | H(+) + diphosphate(3-) + 1-(5-phosphoribosyl)-5'-AMP <=> 1-(5-phospho-D-ribosyl)-ATP + H2O | intracellular | 3.6.1.31 | ANA_C20048 | -
5-Amino-2-oxopentanoate:2-oxoglutarate aminotransferase | 3-(imidazol-4-yl)-2-oxopropyl phosphate(2-) + L-glutamate <=> L-histidinol phosphate(1-) + 2-oxoglutarate | intracellular | 2.6.1.9 | ANA_C11792 | -
D-erythro-1-(Imidazol-4-yl)glycerol 3-phosphate hydro-lyase | 3-(imidazol-4-yl)-2-oxopropyl phosphate(2-) + H2O <=> D-erythro-1-(imidazol-4-yl)glycerol 3-phosphate(2-) | intracellular | 4.2.1.19 | ANA_C12171 | -
R04558 | H(+) + D-erythro-1-(imidazol-4-yl)glycerol 3-phosphate(2-) + 5-amino-1-(5-phospho-D-ribosyl)imidazole-4-carboxamide(2-) + L-glutamate <=> 5-[(5-phospho-1-deoxy-D-ribulos-1-ylimino)methylamino]-1-(5-phospho-D-ribosyl)imidazole-4-carboxamide + L-glutamine zwitterion | intracellular | 2.4.2.-, 4.1.3.- | ANA_C11529 or ANA_C10794 | -
N-(5'-Phospho-D-ribosylformimino)-5-amino-1- (5''-phospho-D-ribosyl)-4-imidazolecarboxamide ketol-isomerase | 1-(5-phospho-D-ribosyl)-5-[(5-phospho-D-ribosylamino)methylideneamino]imidazole-4-carboxamide(4-) <=> 5-[(5-phospho-1-deoxy-D-ribulos-1-ylimino)methylamino]-1-(5-phospho-D-ribosyl)imidazole-4-carboxamide | intracellular | 5.3.1.16 | ANA_C20351 | -
1-(5-phospho-D-ribosyl)-AMP 1,6-hydrolase | 1-(5-phospho-D-ribosyl)-5-[(5-phospho-D-ribosylamino)methylideneamino]imidazole-4-carboxamide(4-) <=> 1-(5-phosphoribosyl)-5'-AMP + H2O | intracellular | 3.5.4.19 | ANA_C20048 | -
N-Formyl-L-aspartate amidohydrolase | H2O + N-formyl-L-aspartate(2-) <=> formate + L-aspartate(1-) | intracellular | 3.5.1.15, 3.5.1.8 | ANA_C10046 | -
L-histidinal:NAD+ oxidoreductase | H2O + L-histidinal + NAD(+) <=> 2 H(+) + NADH(2-) + L-histidine zwitterion | intracellular | 1.1.1.23 | ANA_C20755 | -
L-Histidinol:NAD+ oxidoreductase | H(+) + NADH(2-) + L-histidinal <=> L-histidinol(1+) + NAD(+) | intracellular | 1.1.1.23 | ANA_C20755 | -

Genes: ANA_C10198, ANA_C12581, ANA_C20755, ANA_C11792, ANA_C12171, ANA_C20351, ANA_C20048, ANA_C11529, ANA_C10794, ANA_C10046

Subsystem: Histidine metabolism